palmitate biosynthesis II (type II fatty acid synthase) in an organism or community that the file does not name
Subsystem of SRR22360819_bin.4 (ParkinsonLab/Chicken_microbiome), a genome-scale metabolic model of an organism or community that the file does not name. It holds 67 reactions and 4 genes.

1. Butanoate:CoA ligase (AMP-forming) (rxn00873_c0), EC 6.2.1.2, 6.2.1.3
   ATP + CoA + Butyrate -> H+ + AMP + PPi + Butyryl-CoA  (cytosol)
   Genes: k141_83380_3992_2532

2. Palmitate:CoA ligase (AMP-forming) (rxn00947_c0), EC 6.2.1.2, 6.2.1.3
   ATP + CoA + Palmitate -> H+ + AMP + PPi + Palmitoyl-CoA  (cytosol)
   Genes: k141_83380_3992_2532

3. FACOAL140(ISO) (rxn05247_c0), EC 6.2.1.2, 6.2.1.3
   ATP + CoA + fa1 -> AMP + PPi + fa1coa  (cytosol)
   Genes: k141_83380_3992_2532

4. FACOAL150(anteiso) (rxn05248_c0), EC 6.2.1.2, 6.2.1.3
   ATP + CoA + fa4 -> AMP + PPi + fa4coa  (cytosol)
   Genes: k141_83380_3992_2532

5. FACOAL150(ISO) (rxn05249_c0), EC 6.2.1.2, 6.2.1.3
   ATP + CoA + fa3 -> AMP + PPi + fa3coa  (cytosol)
   Genes: k141_83380_3992_2532

6. FACOAL160(ISO) (rxn05250_c0), EC 6.2.1.2, 6.2.1.3
   ATP + CoA + fa6 -> AMP + PPi + fa6coa  (cytosol)
   Genes: k141_83380_3992_2532

7. FACOAL170(anteiso) (rxn05251_c0), EC 6.2.1.2, 6.2.1.3
   ATP + CoA + fa12 -> AMP + PPi + fa12coa  (cytosol)
   Genes: k141_83380_3992_2532

8. FACOAL170(ISO) (rxn05252_c0), EC 6.2.1.2, 6.2.1.3
   ATP + CoA + fa11 -> AMP + PPi + fa11coa  (cytosol)
   Genes: k141_83380_3992_2532

9. Butyryl-[acyl-carrier protein]:malonyl-CoA C-acyltransferase(decarboxylating, oxoacyl- and enoyl-reducing) (rxn05322_c0), EC 1.3.1.9
   H+ + NADH + But-2-enoyl-[acyl-carrier protein] -> NAD + Butyryl-ACP  (cytosol)
   Genes: k141_151766_993_100

10. butyryl-[acyl-carrier protein]:malonyl-[acyl-carrier-protein] C-acyltransferase (decarboxylating) (rxn05346_c0), EC 2.3.1.179, 2.3.1.41
   H+ + Butyryl-ACP + Malonyl-acyl-carrierprotein- -> CO2 + ACP + 3-Oxohexanoyl-[acp]  (cytosol)
   Genes: k141_155425_738_1967

11. 3-oxoacyl-[acyl-carrier-protein] synthase III, beta-ketoacyl-ACP synthase III / 3-ketoacyl-acyl carrier protein synthase III (KAS III) (rxn31225_c0), EC 2.3.1.179
   Acetyl-CoA + ACP <-> CoA + Acetyl-ACP  (cytosol)
   Genes: k141_155425_738_1967

12. Acyl-[acyl-carrier-protein]:malonyl-[acyl-carrier-protein] C-acyltransferase (decarboxylating) (rxn05347_c0), EC 2.3.1.179, 2.3.1.41
   H+ + Malonyl-acyl-carrierprotein- + Acetyl-ACP -> CO2 + ACP + Acetoacetyl-ACP  (cytosol)
   Genes: k141_155425_738_1967

13. Tetradecanoyl-[acyl-carrier protein]:malonyl-CoA C-acyltransferase(decarboxylating, oxoacyl- and enoyl-reducing) (rxn05323_c0), EC 1.3.1.9
   H+ + NADH + (2E)-Tetradecenoyl-[acp] -> NAD + Myristoyl-ACP  (cytosol)
   Genes: k141_151766_993_100

14. Tetradecanoyl-[acyl-carrier protein]:malonyl-[acyl-carrier-protein] C-acyltransferase (decarboxylating) (rxn05344_c0), EC 2.3.1.179, 2.3.1.41
   H+ + Myristoyl-ACP + Malonyl-acyl-carrierprotein- -> CO2 + ACP + 3-oxohexadecanoyl-acp  (cytosol)
   Genes: k141_155425_738_1967

15. Dodecanoyl-[acyl-carrier protein]:malonyl-CoA C-acyltransferase(decarboxylating, oxoacyl- and enoyl-reducing) (rxn05324_c0), EC 1.3.1.9
   H+ + NADH + (2E)-Dodecenoyl-[acp] -> NAD + Dodecanoyl-ACP  (cytosol)
   Genes: k141_151766_993_100

16. dodecanoyl-[acyl-carrier-protein]:malonyl-[acyl-carrier-protein] C-acyltransferase (decarboxylating) (rxn05345_c0), EC 2.3.1.179, 2.3.1.41
   H+ + Dodecanoyl-ACP + Malonyl-acyl-carrierprotein- -> CO2 + ACP + 3-oxotetradecanoyl-acp  (cytosol)
   Genes: k141_155425_738_1967

17. Dodecanoyl-[acyl-carrier-protein] hydrolase (rxn06556_c0), EC 3.1.2.21
   H2O + Dodecanoyl-ACP -> H+ + ACP + ddca  (cytosol)
   Genes: k141_91140_3091_923

18. acyl-coenzyme A ligase (rxn09452_c0), EC 6.2.1.2, 6.2.1.3
   ATP + CoA + ddca -> H+ + AMP + PPi + Lauroyl-CoA  (cytosol)
   Genes: k141_83380_3992_2532

19. Octanoyl-[acyl-carrier protein]:malonyl-CoA C-acyltransferase(decarboxylating, oxoacyl- and enoyl-reducing) (rxn05325_c0), EC 1.3.1.9
   H+ + NADH + (2E)-Octenoyl-[acp] -> NAD + Octanoyl-ACP  (cytosol)
   Genes: k141_151766_993_100

20. Octanoyl-[acyl-carrier protein]:malonyl-[acyl-carrier-protein] C-acyltransferase (decarboxylating) (rxn05343_c0), EC 2.3.1.179, 2.3.1.41
   H+ + Octanoyl-ACP + Malonyl-acyl-carrierprotein- -> CO2 + 3-oxodecanoyl-acp + ACP  (cytosol)
   Genes: k141_155425_738_1967

21. Hexanoyl-[acyl-carrier protein]:malonyl-CoA C-acyltransferase(decarboxylating, oxoacyl- and enoyl-reducing) (rxn05326_c0), EC 1.3.1.9
   H+ + NADH + (2E)-Hexenoyl-[acp] -> NAD + Hexanoyl-ACP  (cytosol)
   Genes: k141_151766_993_100

22. hexanoyl-[acyl-carrier protein]:malonyl-[acyl-carrier-protein] C-acyltransferase (decarboxylating) (rxn05350_c0), EC 2.3.1.179, 2.3.1.41
   H+ + Hexanoyl-ACP + Malonyl-acyl-carrierprotein- -> CO2 + ACP + 3-oxooctanoyl-acp  (cytosol)
   Genes: k141_155425_738_1967

23. Decanoyl-[acyl-carrier protein]:malonyl-CoA C-acyltransferase(decarboxylating, oxoacyl- and enoyl-reducing) (rxn05327_c0), EC 1.3.1.9
   H+ + NADH + (2E)-Decenoyl-[acp] -> NAD + Decanoyl-ACP  (cytosol)
   Genes: k141_151766_993_100

24. Decanoyl-[acyl-carrier protein]:malonyl-[acyl-carrier-protein] C-acyltransferase (decarboxylating) (rxn05348_c0), EC 2.3.1.179, 2.3.1.41
   H+ + Decanoyl-ACP + Malonyl-acyl-carrierprotein- -> CO2 + ACP + 3-oxododecanoyl-acp  (cytosol)
   Genes: k141_155425_738_1967

25. Hexadecanoyl-[acyl-carrier protein]:malonyl-CoA C-acyltransferase(decarboxylating, oxoacyl- and enoyl-reducing) (rxn05328_c0), EC 1.3.1.9
   H+ + NADH + (2E)-Hexadecenoyl-[acp] -> NAD + hexadecanoyl-acp  (cytosol)
   Genes: k141_151766_993_100

26. acyl-coenzyme A ligase (rxn05736_c0), EC 6.2.1.2, 6.2.1.3
   ATP + CoA + Myristic acid -> H+ + AMP + PPi + Myristoyl-CoA  (cytosol)
   Genes: k141_83380_3992_2532

27. acyl-[acyl-carrier-protein]:NAD+ oxidoreductase (rxn05994_c0), EC 1.3.1.9
   H+ + NADH + trans-2,3-Dehydroacyl-[acyl-carrier protein] -> NAD + Acyl-[acyl-carrier protein]  (cytosol)
   Genes: k141_151766_993_100

28. rxn07579 (rxn07579_c0), EC 1.3.1.9
   H+ + NADH + (2E)-Octadecenoyl-[acp] -> NAD + Stearoyl-[acyl-carrier protein]  (cytosol)
   Genes: k141_151766_993_100

29. 3-oxoacyl-[acyl-carrier-protein] synthase (n-C12:1) (rxn07997_c0), EC 2.3.1.179, 2.3.1.41
   H+ + Malonyl-acyl-carrierprotein- + cis-dec-3-enoyl-[acyl-carrier protein] -> CO2 + ACP + 3-oxo-cis-dodec-5-enoyl-[acyl-carrier protein]  (cytosol)
   Genes: k141_155425_738_1967

30. enoyl-[acyl-carrier-protein] reductase (NADH) (n-C12:1) (rxn08386_c0), EC 1.3.1.9
   H+ + NADH + trans-3-cis-5-dodecenoyl-[acyl-carrier protein] <-> NAD + cis-dodec-5-enoyl-[acyl-carrier protein]  (cytosol)
   Genes: k141_151766_993_100

31. 3-oxoacyl-[acyl-carrier-protein] synthase (n-C14:1) (rxn07998_c0), EC 2.3.1.179, 2.3.1.41
   H+ + Malonyl-acyl-carrierprotein- + cis-dodec-5-enoyl-[acyl-carrier protein] -> CO2 + ACP + 3-oxo-cis-myristol-7-eoyl-[acyl-carrier protein]  (cytosol)
   Genes: k141_155425_738_1967

32. enoyl-[acyl-carrier-protein] reductase (NADH) (n-C14:1) (rxn08390_c0), EC 1.3.1.9
   H+ + NADH + trans-3-cis-7-myristoleoyl-[acyl-carrier protein] <-> NAD + Tetradecenoyl-ACP  (cytosol)
   Genes: k141_151766_993_100

33. 3-oxoacyl-[acyl-carrier-protein] synthase (n-C16:1) (rxn08000_c0), EC 2.3.1.179, 2.3.1.41
   H+ + Malonyl-acyl-carrierprotein- + Tetradecenoyl-ACP -> CO2 + ACP + 3-oxo-cis-palm-9-eoyl-[acyl-carrier protein]  (cytosol)
   Genes: k141_155425_738_1967

34. trans hexadecenoyl-[acp] reductase (rxn08392_c0), EC 1.3.1.9
   H+ + NADH + (2E)-Hexadecenoyl-[acp] -> NAD + Palmitoyl-ACP  (cytosol)
   Genes: k141_151766_993_100

35. 3-oxoacyl-[acyl-carrier-protein] synthase (n-C18:0) (rxn08001_c0), EC 2.3.1.179, 2.3.1.41
   H+ + Malonyl-acyl-carrierprotein- + Palmitoyl-ACP -> CO2 + ACP + 3-Oxooctadecanoyl-[acyl-carrier protein]  (cytosol)
   Genes: k141_155425_738_1967

36. enoyl-[acyl-carrier-protein] reductase (NADH) (n-C16:1) (rxn08394_c0), EC 1.3.1.9
   H+ + NADH + trans-3-cis-9-palmitoleoyl-[acyl-carrier protein] <-> NAD + Hexadecenoyl-ACP  (cytosol)
   Genes: k141_151766_993_100

37. 3-oxoacyl-[acyl-carrier-protein] synthase (n-C18:1) (rxn08002_c0), EC 2.3.1.179, 2.3.1.41
   H+ + Malonyl-acyl-carrierprotein- + Hexadecenoyl-ACP -> CO2 + ACP + 3-oxo-cis-vacc-11-enoyl-[acyl-carrier protein]  (cytosol)
   Genes: k141_155425_738_1967

38. enoyl-[acyl-carrier-protein] reductase (NADH) (n-C18:1) (rxn08398_c0), EC 1.3.1.9
   H+ + NADH + trans-3-cis-11-vacceoyl-[acyl-carrier protein] <-> NAD + Octadecenoyl-ACP  (cytosol)
   Genes: k141_151766_993_100

39. fatty-acid-CoA ligase (decanoate transport via vectoral Co-A coupling) (rxn08448_c0), EC 6.2.1.2, 6.2.1.3
   ATP [cytosol] + CoA [cytosol] + H+ [extracellular space] + Decanoate [extracellular space] -> 2 H+ [cytosol] + AMP [cytosol] + PPi [cytosol] + Decanoyl-CoA [cytosol]
   Genes: k141_83380_3992_2532

40. fatty-acid-CoA ligase (dodecanoate transport via vectoral Co-A coupling) (rxn08449_c0), EC 6.2.1.2, 6.2.1.3
   ATP [cytosol] + CoA [cytosol] + H+ [extracellular space] + ddca [extracellular space] -> 2 H+ [cytosol] + AMP [cytosol] + PPi [cytosol] + Lauroyl-CoA [cytosol]
   Genes: k141_83380_3992_2532

41. fatty-acid-CoA ligase (tetradecanoate transport via vectoral Co-A coupling) (rxn08450_c0), EC 6.2.1.2, 6.2.1.3
   ATP [cytosol] + CoA [cytosol] + H+ [extracellular space] + Myristic acid [extracellular space] -> 2 H+ [cytosol] + AMP [cytosol] + PPi [cytosol] + Myristoyl-CoA [cytosol]
   Genes: k141_83380_3992_2532

42. fatty-acid-CoA ligase (tetradecenoate transport via vectoral Co-A coupling) (rxn08451_c0), EC 6.2.1.2, 6.2.1.3
   ATP [cytosol] + CoA [cytosol] + H+ [extracellular space] + tetradecenoate [extracellular space] -> H+ [cytosol] + AMP [cytosol] + PPi [cytosol] + Tetradecenoyl-CoA [cytosol]
   Genes: k141_83380_3992_2532

43. fatty-acid-CoA ligase (hexadecanoate transport via vectoral Co-A coupling) (rxn08452_c0), EC 6.2.1.2, 6.2.1.3
   ATP [cytosol] + CoA [cytosol] + H+ [extracellular space] + Palmitate [extracellular space] -> 2 H+ [cytosol] + AMP [cytosol] + PPi [cytosol] + Palmitoyl-CoA [cytosol]
   Genes: k141_83380_3992_2532

44. fatty-acid-CoA ligase (hexadecenoate transport via vectoral Co-A coupling) (rxn08453_c0), EC 6.2.1.2, 6.2.1.3
   ATP [cytosol] + CoA [cytosol] + H+ [extracellular space] + hexadecenoate [extracellular space] -> H+ [cytosol] + AMP [cytosol] + PPi [cytosol] + Hexadecenoyl-CoA [cytosol]
   Genes: k141_83380_3992_2532

45. fatty-acid-CoA ligase (octadecanoate transport via vectoral Co-A coupling) (rxn08454_c0), EC 6.2.1.2, 6.2.1.3
   ATP [cytosol] + CoA [cytosol] + H+ [extracellular space] + ocdca [extracellular space] -> 2 H+ [cytosol] + AMP [cytosol] + PPi [cytosol] + strcoa [cytosol]
   Genes: k141_83380_3992_2532

46. fatty-acid-CoA ligase (octadecenoate transport via vectoral Co-A coupling) (rxn08455_c0), EC 6.2.1.2, 6.2.1.3
   ATP [cytosol] + CoA [cytosol] + H+ [extracellular space] + octadecenoate [extracellular space] -> H+ [cytosol] + AMP [cytosol] + PPi [cytosol] + Octadecenoyl-CoA [cytosol]
   Genes: k141_83380_3992_2532

47. fatty-acid-CoA ligase (hexanoate transport via vectoral Co-A coupling) (rxn08456_c0), EC 6.2.1.2, 6.2.1.3
   ATP [cytosol] + CoA [cytosol] + H+ [extracellular space] + Hexanoate [extracellular space] -> 2 H+ [cytosol] + AMP [cytosol] + PPi [cytosol] + Hexanoyl-CoA [cytosol]
   Genes: k141_83380_3992_2532

48. fatty-acid-CoA ligase (octanoate transport via vectoral Co-A coupling) (rxn08457_c0), EC 6.2.1.2, 6.2.1.3
   ATP [cytosol] + CoA [cytosol] + H+ [extracellular space] + octanoate [extracellular space] -> 2 H+ [cytosol] + AMP [cytosol] + PPi [cytosol] + Octanoyl-CoA [cytosol]
   Genes: k141_83380_3992_2532

49. octanoyl-CoA ligase (rxn09444_c0), EC 6.2.1.2, 6.2.1.3
   ATP + CoA + octanoate -> H+ + AMP + PPi + Octanoyl-CoA  (cytosol)
   Genes: k141_83380_3992_2532

50. fatty-acid--CoA ligase (octadecynoate) (rxn09447_c0), EC 6.2.1.2, 6.2.1.3
   ATP + CoA + octadecynoate -> AMP + PPi + Octadecynoyl-CoA  (cytosol)
   Genes: k141_83380_3992_2532

51. acyl-coenzyme A ligase (rxn09449_c0), EC 6.2.1.2, 6.2.1.3
   ATP + CoA + ocdca -> H+ + AMP + PPi + strcoa  (cytosol)
   Genes: k141_83380_3992_2532

52. fatty-acid--CoA ligase (decanoate), peroxisomal (rxn09453_c0), EC 6.2.1.2, 6.2.1.3
   ATP + CoA + Decanoate -> H+ + AMP + PPi + Decanoyl-CoA  (cytosol)
   Genes: k141_83380_3992_2532

53. fatty-acid--CoA ligase (Iso-C16:1) (rxn10019_c0), EC 6.2.1.2, 6.2.1.3
   ATP + CoA + Fatty acid (Iso-C16:1) <-> H+ + AMP + PPi + Iso-C16:1 CoA  (cytosol)
   Genes: k141_83380_3992_2532

54. fatty-acid--CoA ligase (anteiso-C17:1) (rxn10020_c0), EC 6.2.1.2, 6.2.1.3
   ATP + CoA + Fatty acid (Anteiso-C17:1) <-> H+ + AMP + PPi + Anteiso-C17:1 CoA  (cytosol)
   Genes: k141_83380_3992_2532

55. fatty-acid--CoA ligase (Iso-C17:1) (rxn10021_c0), EC 6.2.1.2, 6.2.1.3
   ATP + CoA + Fatty acid (Iso-C17:1) <-> H+ + AMP + PPi + Iso-C17:1 CoA  (cytosol)
   Genes: k141_83380_3992_2532

56. fatty-acid--CoA ligase (Iso-C14:0) (rxn10404_c0), EC 6.2.1.2, 6.2.1.3
   ATP + CoA + fa1 -> AMP + PPi + Iso-C14:0 CoA  (cytosol)
   Genes: k141_83380_3992_2532

57. fatty-acid--CoA ligase (anteiso-C15:0) (rxn10405_c0), EC 6.2.1.2, 6.2.1.3
   ATP + CoA + fa4 -> AMP + PPi + Anteiso-C15:0 CoA  (cytosol)
   Genes: k141_83380_3992_2532

58. fatty-acid--CoA ligase (Iso-C15:0) (rxn10406_c0), EC 6.2.1.2, 6.2.1.3
   ATP + CoA + fa3 -> AMP + PPi + Iso-C15:0 CoA  (cytosol)
   Genes: k141_83380_3992_2532

59. fatty-acid--CoA ligase (Iso-C16:0) (rxn10407_c0), EC 6.2.1.2, 6.2.1.3
   ATP + CoA + fa6 -> AMP + PPi + Iso-C16:0 CoA  (cytosol)
   Genes: k141_83380_3992_2532

60. fatty-acid--CoA ligase (Iso-C17:0) (rxn10409_c0), EC 6.2.1.2, 6.2.1.3
   ATP + CoA + fa11 -> AMP + PPi + Iso-C17:0 CoA  (cytosol)
   Genes: k141_83380_3992_2532

61. acyl coa transferase (c18:1(c9)) (rxn12282_c0), EC 6.2.1.2, 6.2.1.3
   ATP + CoA + Oleate -> H+ + AMP + PPi + cis-octadec-9-enoyl-coa  (cytosol)
   Genes: k141_83380_3992_2532

62. b-ketoacyl synthetase (Iso-C14:0) (rxn13667_c0), EC 2.3.1.179, 2.3.1.41
   12 H+ + 8 NADPH + 4 Malonyl-acyl-carrierprotein- + Iso-C6:0 ACP -> 4 H2O + 4 CO2 + 8 NADP + 4 ACP + Iso-C14:0 ACP  (cytosol)
   Genes: k141_155425_738_1967

63. b-ketoacyl synthetase (Iso-C15:0) (rxn13668_c0), EC 2.3.1.179, 2.3.1.41
   12 H+ + 8 NADPH + 4 Malonyl-acyl-carrierprotein- + Iso-C7:0 ACP -> 4 H2O + 4 CO2 + 8 NADP + 4 ACP + iso-C15:0 ACP  (cytosol)
   Genes: k141_155425_738_1967

64. b-ketoacyl synthetase (C15:0) (rxn13669_c0), EC 2.3.1.179, 2.3.1.41
   15 H+ + 10 NADPH + 5 Malonyl-acyl-carrierprotein- + Fatty Acid (n-C5:0 ACP) -> 5 H2O + 5 CO2 + 10 NADP + 5 ACP + pentadecanoyl-ACP (n-C15:0ACP)  (cytosol)
   Genes: k141_155425_738_1967

65. b-ketoacyl synthetase (Iso-C16:0) (rxn13671_c0), EC 2.3.1.179, 2.3.1.41
   15 H+ + 10 NADPH + 5 Malonyl-acyl-carrierprotein- + Iso-C6:0 ACP -> 5 H2O + 5 CO2 + 10 NADP + 5 ACP + Iso-C16:0 ACP  (cytosol)
   Genes: k141_155425_738_1967

66. b-ketoacyl synthetase (C17:0) (rxn13673_c0), EC 2.3.1.179, 2.3.1.41
   18 H+ + 12 NADPH + 6 Malonyl-acyl-carrierprotein- + Fatty Acid (n-C5:0 ACP) -> 6 H2O + 6 CO2 + 12 NADP + 6 ACP + heptadecanoyl-ACP (n-C17:0ACP)  (cytosol)
   Genes: k141_155425_738_1967

67. MALONYL-ACPDECARBOX-RXN (rxn27984_c0), EC 2.3.1.179, 2.3.1.41
   H+ + Malonyl-acyl-carrierprotein- -> CO2 + Acetyl-ACP  (cytosol)
   Genes: k141_155425_738_1967

Genes: k141_83380_3992_2532, k141_151766_993_100, k141_155425_738_1967, k141_91140_3091_923